Alanine, aspartate and glutamate metabolism in Apilactobacillus kunkeei
Subsystem of Lactobacillus kunkeei strain LAla (Tjmoutinho/Lactobacillus), a genome-scale metabolic model of Apilactobacillus kunkeei. It holds 10 reactions and 10 genes.
The model file names no subsystems; reactions are grouped by the subsystem or pathway that their identifiers have in BiGG, VMH, KEGG or MetaCyc, so a group may be only a fragment of its pathway.

reaction | equation | compartment | EC | gene rule | PMID
rxn00345_c: N-Acetyl-L-aspartate amidohydrolase | H2O + N-Acetyl-L-aspartate <-> Acetate + L-Aspartate | cytosol | 3.5.1.15 | 148814_._9_._peg_._477 | -
rxn00416_c: L-aspartate:L-glutamine amido-ligase (AMP-forming) | H2O + ATP + L-Aspartate + L-Glutamine -> PPi + AMP + L-Glutamate + 2 H+ + L-Asparagine | cytosol | 6.3.5.4 | 148814_._9_._peg_._592 | -
rxn00187_c: L-Glutamate:ammonia ligase (ADP-forming) | ATP + NH3 + L-Glutamate -> ADP + Phosphate + L-Glutamine + H+ | cytosol | 6.3.1.2 | 148814_._9_._peg_._726 | -
rxn00555_c: L-glutamine:D-fructose-6-phosphate isomerase (deaminating) | L-Glutamine + D-fructose-6-phosphate -> L-Glutamate + D-Glucosamine phosphate | cytosol | 2.6.1.16 | - | -
rxn00260_c: L-Aspartate:2-oxoglutarate aminotransferase | 2-Oxoglutarate + L-Aspartate <-> L-Glutamate + Oxaloacetate | cytosol | 2.6.1.1 | 148814_._9_._peg_._1118 or 148814_._9_._peg_._21 | -
rxn00342_c: L-Asparagine amidohydrolase | H2O + L-Asparagine -> NH3 + L-Aspartate | cytosol | 3.5.1.1, 3.5.1.38 | 148814_._9_._peg_._1102 | -
rxn01434_c: L-Citrulline:L-aspartate ligase (AMP-forming) | ATP + L-Aspartate + Citrulline <-> PPi + AMP + 2 H+ + L-Argininosuccinate | cytosol | 6.3.4.5 | 148814_._9_._peg_._1418 | -
rxn00802_c: 2-(Nomega-L-arginino)succinate arginine-lyase (fumarate-forming) | L-Argininosuccinate <-> L-Arginine + Fumarate | cytosol | 4.3.2.1 | 148814_._9_._peg_._1417 | -
rxn00347_c: L-Aspartate ammonia-lyase | L-Aspartate <-> NH3 + Fumarate | cytosol | 3.5.1.38, 4.3.1.1 | 148814_._9_._peg_._26 | -
rxn00113_c: Carbon-dioxide:ammonia ligase (ADP-forming,carbamate-phosphorylating) | H2O + 2 ATP + CO2 + NH3 <-> 2 ADP + Phosphate + 3 H+ + Carbamoylphosphate | cytosol | 6.3.4.16, 6.3.4.16- | 148814_._9_._peg_._321 | -